Lactobacillus uvarum DSM 19971 (Tjmoutinho/Lactobacillus): Taurine and hypotaurine metabolism
Organism: Liquorilactobacillus uvarum DSM 19971
3 reactions and 6 genes.
The model file names no subsystems; reactions are grouped by the subsystem or pathway that their identifiers have in BiGG, VMH, KEGG or MetaCyc, so a group may be only a fragment of its pathway.

1. ATP:acetate phosphotransferase (rxn00225_c), EC 2.7.2.1, 2.7.2.15
   ATP + Acetate <=> ADP + Acetylphosphate  (cytosol)
   Genes: 1423812_._3_._peg_._1148 or 1423812_._3_._peg_._1301 or 1423812_._3_._peg_._553 or 1423812_._3_._peg_._770

2. acetyl-CoA:phosphate acetyltransferase (rxn00173_c), EC 2.3.1.8
   Phosphate + Acetyl-CoA <=> CoA + Acetylphosphate  (cytosol)
   Genes: 1423812_._3_._peg_._986

3. L-arginine:taurine amidinotransferase (rxn14301_c), EC 2.1.4.1
   L-Arginine + Taurine <=> Ornithine + Taurocyamine  (cytosol)
   Genes: 1423812_._3_._peg_._58